Organism: Mus musculus
Category: Metabolic
Propagated by homology from PW037442

Summary:
A triglyceride (TG, triacylglycerol, TAG, or triacylglyceride) is an ester derived from glycerol and three fatty acids. Triglycerides are the main constituents of body fat in humans and other animals, as well as vegetable fat. They are also present in the blood to enable the bidirectional transference of adipose fat and blood glucose from the liver, and are a major component of human skin oils. (Wikipedia) De novo biosynthesis of triglycerides is also known as the phosphatidic acid pathway, and it is mainly associated with the liver and adipose tissue. All membrane-localized enzymes are coloured dark green in the image. First, dihydroxyacetone phosphate (or glycerone phosphate) from glycolysis is used by the cytosolic enzyme glycerol-3-phosphate dehydrogenase [NAD(+)] to synthesize sn-glycerol 3-phosphate. Second, the mitochondrial outer membrane enzyme glycerol-3-phosphate acyltransferase esterifies an acyl-group to the sn-1 position of sn-glycerol 3-phosphate to form 1-acyl-sn-glycerol 3-phosphate (lysophosphatidic acid or LPA). The next three steps are localized to the endoplasmic reticulum membrane. The enzyme 1-acyl-sn-glycerol-3-phosphate acyltransferase converts LPA into phosphatidic acid (1,2-diacyl-sn-glycerol 3-phosphate) by esterifying an acyl-group to the sn-2 position of the glycerol backbone. Next, magnesium-dependent phosphatidate phosphatase catalyzes the conversion of phosphatidic acid into diacylglycerol. Last, the enzyme diacylglycerol O-acyltransferase synthesizes triacylglycerol from diacylglycerol and a fatty acyl-CoA.

Reactions among these elements:
1. Dihydroxyacetone phosphate + NADH => Glycerol 3-phosphate + NAD; catalyst: Glycerol-3-phosphate dehydrogenase [NAD(+)], cytoplasmic (Gpd1)
2. Docosanoyl-CoA + Glycerol 3-phosphate => Coenzyme A + LysoPA(22:0/0:0); catalyst: Glycerol-3-phosphate acyltransferase (Gpam)
3. LysoPA(22:0/0:0) + Isotetradecanoyl-CoA => Coenzyme A + PA(22:0/i-14:0); catalyst: 1-Acyl-sn-glycerol-3-phosphate acyltransferase (Agpat2)
4. PA(22:0/i-14:0) + Water => DG(22:0/i-14:0/0:0) + Phosphate; catalyst: Phosphatidate phosphatase (Lpin1)
5. DG(22:0/i-14:0/0:0) + Tetradecanoyl-CoA  => TG(22:0/i-14:0/14:0) + Coenzyme A; catalyst: Diacylglycerol O-acyltransferase

Proteins:
Glycerol-3-phosphate dehydrogenase [NAD(+)], cytoplasmic (Gpd1, P13707); Glycerol-3-phosphate dehydrogenase [NAD(+)], cytoplasmic (Gpd1, Q5DTS5); Glycerol-3-phosphate acyltransferase; 1-acyl-sn-glycerol-3-phosphate acyltransferase

Genes in the diagram:
Gpam, Agpat1, Lpin1, Dgat1

Metabolites:
Coenzyme A; DG(22:0/i-14:0/0:0); Dihydroxyacetone phosphate; Docosanoyl-CoA; Glycerol 3-phosphate; Hydrogen Ion; Isotetradecanoyl-CoA; LysoPA(22:0/0:0); NAD; NADH; PA(22:0/i-14:0); Phosphate; Tetradecanoyl-CoA ; TG(22:0/i-14:0/14:0); Water

Pathway: De Novo Triacylglycerol Biosynthesis TG(22:0/i-14:0/14:0) (PW143976)